L-aspartate degradation I in an organism or community that the file does not name
Subsystem of GCF_000154205.1_ASM15420v1_genomic (zimmmermann-kogadeeva-group/GEMsembler), a genome-scale metabolic model of an organism or community that the file does not name. It holds 7 reactions and 6 genes.

- 2-Oxoglutarate + L-Aspartate <-> L-Glutamate + Oxaloacetate in the cytosol. L-Aspartate:2-oxoglutarate aminotransferase (EC 2.6.1.1), encoded by NZ_DS362220.1_144831_143671 or NZ_DS362231.1_21571_22740 or NZ_DS362236.1_40060_38915 or NZ_DS362241.1_117637_119247 or NZ_DS362247.1_263110_261971 or NZ_DS362249.1_19696_18503.
- 2-Oxoglutarate + L-Phenylalanine <-> L-Glutamate + Phenylpyruvate in the cytosol. L-Phenylalanine:2-oxoglutarate aminotransferase (EC 2.6.1.1, 2.6.1.57, 2.6.1.27), encoded by NZ_DS362220.1_144831_143671 or NZ_DS362231.1_21571_22740 or NZ_DS362236.1_40060_38915 or NZ_DS362241.1_117637_119247 or NZ_DS362247.1_263110_261971 or NZ_DS362249.1_19696_18503.
- 2-Oxoglutarate + L-Tyrosine <-> L-Glutamate + p-hydroxyphenylpyruvate in the cytosol. L-Tyrosine:2-oxoglutarate aminotransferase (EC 2.6.1.1), encoded by NZ_DS362220.1_144831_143671 or NZ_DS362231.1_21571_22740 or NZ_DS362236.1_40060_38915 or NZ_DS362241.1_117637_119247 or NZ_DS362247.1_263110_261971 or NZ_DS362249.1_19696_18503.
- 2-Oxoglutarate + L-Cysteine <-> L-Glutamate + Mercaptopyruvate in the cytosol. L-Cysteine:2-oxoglutarate aminotransferase (EC 2.6.1.1), encoded by NZ_DS362220.1_144831_143671 or NZ_DS362231.1_21571_22740 or NZ_DS362236.1_40060_38915 or NZ_DS362241.1_117637_119247 or NZ_DS362247.1_263110_261971 or NZ_DS362249.1_19696_18503.
- 2-Oxoglutarate + L-Cysteate <-> L-Glutamate + 3-Sulfopyruvate in the cytosol. L-Cysteate:2-oxoglutarate aminotransferase (EC 2.6.1.1), encoded by NZ_DS362220.1_144831_143671 or NZ_DS362231.1_21571_22740 or NZ_DS362236.1_40060_38915 or NZ_DS362241.1_117637_119247 or NZ_DS362247.1_263110_261971 or NZ_DS362249.1_19696_18503.
- 2-Oxoglutarate + 3-Sulfinoalanine <-> L-Glutamate + 3-Sulfinopyruvate in the cytosol. 3-Sulfino-L-alanine:2-oxoglutarate aminotransferase (EC 2.6.1.1), encoded by NZ_DS362220.1_144831_143671 or NZ_DS362231.1_21571_22740 or NZ_DS362236.1_40060_38915 or NZ_DS362241.1_117637_119247 or NZ_DS362247.1_263110_261971 or NZ_DS362249.1_19696_18503.
- 2-Oxoglutarate + (2S,4R)-2-amino-4-hydroxypentanedioate <-> L-Glutamate + (2R)-2-hydroxy-4-oxopentanedioate in the cytosol. L-erythro-4-Hydroxyglutamate:2-oxoglutarate aminotransferase (EC 2.6.1.1), encoded by NZ_DS362220.1_144831_143671 or NZ_DS362231.1_21571_22740 or NZ_DS362236.1_40060_38915 or NZ_DS362241.1_117637_119247 or NZ_DS362247.1_263110_261971 or NZ_DS362249.1_19696_18503.

Genes: NZ_DS362220.1_144831_143671, NZ_DS362231.1_21571_22740, NZ_DS362236.1_40060_38915, NZ_DS362241.1_117637_119247, NZ_DS362247.1_263110_261971, NZ_DS362249.1_19696_18503